AGORA2 Streptococcus agalactiae MRI Z1 200: Nucleotide interconversion
Organism: Streptococcus agalactiae MRI Z1 200
66 reactions and 47 genes.

1. Adenylate Kinase, EC 2.7.4.3
   AMP + ATP ⇌ 2 ADP  (cytosol)
   Genes: 1154837.3.384_17.peg

2. Adentylate Kinase (GTP), EC 2.7.4.10, 2.7.4.4
   AMP + GTP ⇌ ADP + GDP  (cytosol)
   Genes: 1154837.3.384_17.peg

3. Adenylate Cyclase, EC 4.6.1.1
   ATP → 3,5-cyclic AMP(1-) + Diphosphate  (cytosol)
   Genes: (WP_000149079.1 or SAG0113_RS0104840) or (SAG0113_RS0104840 or WP_000149079.1)

4. ADPribose Diphosphatase, EC 3.6.1.13
   ADPribose + Water → AMP + 2 proton + alpha-D-Ribose 5-phosphate  (cytosol)
   Genes: SAG0113_RS0109525 or QOR44_RS07540 [WP_000344991.1]

5. 3, 5-Bisphosphate Nucleotidase, EC 3.1.3.7, 3.1.3.97
   Water + adenosine 3,5-bismonophosphate(4-) → AMP + hydrogenphosphate  (cytosol)

6. ATPcytidine 5-Phosphotransferase, EC 2.7.1.213, 2.7.1.48
   ATP + Cytidine → ADP + CMP + proton  (cytosol)
   Genes: SAG0113_RS0103555 or udk [WP_001227823.1]

7. cytidine kinase (GTP), EC 2.7.1.213, 2.7.1.48
   Cytidine + GTP → CMP + GDP + proton  (cytosol)
   Genes: SAG0113_RS0103555 or udk [WP_001227823.1]

8. Cytidylate Kinase (CMP), EC 2.7.4.14, 2.7.4.25
   ATP + CMP ⇌ ADP + CDP  (cytosol)
   Genes: SAG0113_RS0105970 or WP_001084715.1

9. adenylate kinase (CTP)
   AMP + CTP ⇌ ADP + CDP  (cytosol)
   Genes: 1154837.3.384_17.peg

10. Nucleoside-Diphosphate Kinase (ATP:CDP), EC 2.7.4.6
   ATP + CDP ⇌ ADP + CTP  (cytosol)
   Genes: SAG0113_RS0103915 or ndk [WP_000438313.1]

11. ribonucleoside-triphosphate reductase (CTP), EC 1.17.4.2
   CTP + Reduced thioredoxin → dCTP + Water + Oxidized thioredoxin  (cytosol)
   Genes: SAG0113_RS0101365

12. adenylate kinase (dCTP)
   AMP + dCTP ⇌ ADP + dCDP  (cytosol)
   Genes: 1154837.3.384_17.peg

13. Cytidylate Kinase (dCMP), EC 2.7.4.13, 2.7.4.14, 2.7.4.25
   ATP + dCMP ⇌ ADP + dCDP  (cytosol)
   Genes: SAG0113_RS0105970 or WP_001084715.1

14. Nucleoside-Diphosphate Kinase (ATP:dCDP), EC 2.7.4.6
   ATP + dCDP ⇌ ADP + dCTP  (cytosol)
   Genes: SAG0113_RS0103915 or ndk [WP_000438313.1]

15. Ribonucleoside-Diphosphate Reductase (CDP), EC 1.17.4.1
   CDP + Reduced thioredoxin → dCDP + Water + Oxidized thioredoxin  (cytosol)
   Genes: (SAG0113_RS0107065 or SAG0113_RS0107895) and (SAG0113_RS0107070 or SAG0113_RS0103520) and (SAG0113_RS0103515 or SAG0113_RS0107060)

16. Deoxyuridine Kinase (ATP:Deoxyuridine), EC 2.7.1.145, 2.7.1.21
   ATP + Deoxyuridine → ADP + dUMP + proton  (cytosol)
   Genes: QOR44_RS05390 [WP_000068109.1] or SAG0113_RS0104755

17. Thymidylate Synthase, EC 2.1.1.45
   dUMP + 5,10-Methylenetetrahydrofolate → 7,8-Dihydrofolate + dTMP  (cytosol)
   Genes: 1154837.3.76_20.peg

18. DTMP Kinase, EC 2.7.4.12, 2.7.4.13, 2.7.4.9
   ATP + dTMP → ADP + dTDP  (cytosol)
   Genes: SAG0113_RS0109360 or WP_000715592.1

19. adenylate kinase (dTTP)
   AMP + dTTP ⇌ ADP + dTDP  (cytosol)
   Genes: 1154837.3.384_17.peg

20. Nucleoside-Diphosphate Kinase (ATP:dTDP), EC 2.7.4.6
   ATP + dTDP ⇌ ADP + dTTP  (cytosol)
   Genes: SAG0113_RS0103915 or ndk [WP_000438313.1]

21. ATP:dUMP Phosphotransferase, EC 3.2.1.18
   ATP + dUMP ⇌ ADP + dUDP  (cytosol)
   Genes: gmk [WP_000003861.1] or SAG0113_RS0106340

22. adenylate kinase (dUTP)
   AMP + dUTP ⇌ ADP + dUDP  (cytosol)
   Genes: 1154837.3.384_17.peg

23. Nucleoside-Diphosphate Kinase (ATP:dUDP), EC 2.7.4.6
   ATP + dUDP ⇌ ADP + dUTP  (cytosol)
   Genes: SAG0113_RS0103915 or ndk [WP_000438313.1]

24. Deoxyuridine Phosphorylase, EC 2.4.2.1, 2.4.2.2, 2.4.2.3, 2.4.2.4
   Deoxyuridine + hydrogenphosphate ⇌ 2-Deoxy-D-ribose 1-phosphate + uracil  (cytosol)
   Genes: (SAG0113_RS0102650 or SAG0113_RS0102640) or (deoD [WP_000022113.1] or WP_000173383.1)

25. Nucleoside-Diphosphate Kinase (ATP:GDP), EC 2.7.4.6
   ATP + GDP ⇌ ADP + GTP  (cytosol)
   Genes: SAG0113_RS0103915 or ndk [WP_000438313.1]

26. Nucleoside-Diphosphate Kinase (ATP:DIDP), EC 2.7.4.6
   ATP + dIDP ⇌ ADP + dITP(4-)  (cytosol)
   Genes: ndk [WP_000438313.1]

27. Nucleoside-Diphosphate Kinase (ATP:UDP), EC 2.7.4.6
   ATP + UDP ⇌ ADP + UTP  (cytosol)
   Genes: 1154837.3.765_16.peg

28. CTP Synthase (NH3), EC 6.3.4.2
   ATP + Ammonium + UTP → ADP + CTP + 2 proton + hydrogenphosphate  (cytosol)
   Genes: SAG0113_RS0106905 or (WP_000514045.1 or SAG0113_RS0106815)

29. UTPcytidine 5-phosphotransferase, EC 2.7.1.48
   Cytidine + UTP → CMP + proton + UDP  (cytosol)
   Genes: SAG0113_RS0103555 or udk [WP_001227823.1]

30. ribonucleoside-triphosphate reductase (UTP), EC 1.17.4.2
   Reduced thioredoxin + UTP → dUTP + Water + Oxidized thioredoxin  (cytosol)
   Genes: SAG0113_RS0101365

31. Uridine triphosphate:AMP phosphotransferase, EC 2.7.4.10
   AMP + UTP ⇌ ADP + UDP  (cytosol)
   Genes: 1154837.3.384_17.peg

32. ATP:nucleoside-phosphate phosphotransferase
   ATP + Nucleoside phosphate ⇌ ADP + Nucleoside diphosphate  (cytosol)
   Genes: SAG0113_RS0106340 or gmk [WP_000003861.1]

33. 5-Nucleotidase (AMP), EC 3.1.3.5
   AMP + Water → Adenosine + hydrogenphosphate  (cytosol)
   Genes: SAG0113_RS0100480

34. Adenosine Kinase, EC 2.7.1.20, 2.7.1.74
   Adenosine + ATP → ADP + AMP + proton  (cytosol)
   Genes: SAG0113_RS0109735 or WP_000930248.1

35. Purine-Nucleoside Phosphorylase (Adenosine), EC 2.4.2.1
   Adenosine + hydrogenphosphate ⇌ Adenine + alpha-D-Ribose 1-phosphate  (cytosol)
   Genes: (SAG0113_RS0102640 or SAG0113_RS0102650) or (WP_000173383.1 or deoD [WP_000022113.1])

36. Purine-Nucleoside Phosphorylase (Xanthosine), EC 2.4.2.-, 2.4.2.1
   hydrogenphosphate + xanthosine ⇌ alpha-D-Ribose 1-phosphate + Xanthine  (cytosol)
   Genes: (SAG0113_RS0102640 or SAG0113_RS0102650) or (WP_000173383.1 or deoD [WP_000022113.1])

37. Ribonucleoside-Diphosphate Reductase (ADP), EC 1.17.4.1
   ADP + Reduced thioredoxin → dADP + Water + Oxidized thioredoxin  (cytosol)
   Genes: (SAG0113_RS0103515 or SAG0113_RS0107060) and (SAG0113_RS0107895 or SAG0113_RS0107065) and (SAG0113_RS0103520 or SAG0113_RS0107070)

38. adenylate kinase (dATP)
   AMP + dATP ⇌ ADP + dADP  (cytosol)
   Genes: 1154837.3.384_17.peg

39. guanylate kinase (GMPdATP), EC 2.7.4.8
   dATP + GMP ⇌ dADP + GDP  (cytosol)
   Genes: gmk [WP_000003861.1] or SAG0113_RS0106340

40. Nucleoside-Diphosphate Kinase (ATP:dADP), EC 2.7.4.6
   ATP + dADP ⇌ ADP + dATP  (cytosol)
   Genes: SAG0113_RS0103915 or ndk [WP_000438313.1]

41. ATP:AMP Phosphotransferase Ec:2.7.4.11
   ATP + dAMP(2-) ⇌ ADP + dADP  (cytosol)
   Genes: SAG0113_RS0101995 or WP_001050420.1

42. Ribonucleoside-Diphosphate Reductase (GDP), EC 1.17.4.1
   GDP + Reduced thioredoxin → dGDP + Water + Oxidized thioredoxin  (cytosol)
   Genes: (SAG0113_RS0107895 or SAG0113_RS0107065) and (SAG0113_RS0103520 or SAG0113_RS0107070) and (SAG0113_RS0107060 or SAG0113_RS0103515)

43. adenylate kinase (dGTP)
   AMP + dGTP ⇌ ADP + dGDP  (cytosol)
   Genes: 1154837.3.384_17.peg

44. Deoxyguanylate Kinase (dGMP:ATP), EC 2.7.4.12, 2.7.4.13, 2.7.4.8
   ATP + dGMP ⇌ ADP + dGDP  (cytosol)
   Genes: (gmk [WP_000003861.1] or SAG0113_RS0106340) or (SAG0113_RS0106340 or gmk [WP_000003861.1])

45. Nucleoside-Diphosphate Kinase (ATP:dGDP), EC 2.7.4.6
   ATP + dGDP ⇌ ADP + dGTP  (cytosol)
   Genes: SAG0113_RS0103915 or ndk [WP_000438313.1]

46. Nucleoside triphosphate tripolyhydrolase, EC 3.1.5.1
   dGTP + Water → Deoxyguanosine + triphosphate(5-)  (cytosol)
   Genes: SAG0113_RS0105545

47. ATP:Deoxyguanosine 5-Phosphotransferase, EC 2.7.1.113
   ATP + Deoxyguanosine → ADP + dGMP + proton  (cytosol)
   Genes: ((WP_000909526.1 or SAG0113_RS0107575) and SAG0113_RS0107575) or SAG0113_RS0107575

48. 5-Nucleotidase (dGMP), EC 3.1.3.5, 3.1.3.89
   dGMP + Water → Deoxyguanosine + hydrogenphosphate  (cytosol)
   Genes: SAG0113_RS0100480

49. adenylate kinase (Inorganic triphosphate), EC 2.7.4.3
   AMP + triphosphate(5-) ⇌ ADP + Diphosphate  (cytosol)
   Genes: WP_001050420.1 or SAG0113_RS0101995

50. Ribonucleoside-Diphosphate Reductase (UDP), EC 1.17.4.1
   Reduced thioredoxin + UDP → dUDP + Water + Oxidized thioredoxin  (cytosol)
   Genes: (SAG0113_RS0107070 or SAG0113_RS0103520) and (SAG0113_RS0107065 or SAG0113_RS0107895) and (SAG0113_RS0103515 or SAG0113_RS0107060)

51. ribonucleoside-triphosphate reductase (ATP), EC 1.17.4.2
   ATP + Reduced thioredoxin → dATP + Water + Oxidized thioredoxin  (cytosol)
   Genes: SAG0113_RS0101365

52. ribonucleoside-triphosphate reductase (GTP), EC 1.17.4.2
   GTP + Reduced thioredoxin → dGTP + Water + Oxidized thioredoxin  (cytosol)
   Genes: SAG0113_RS0101365

53. Thymidine Kinase (ATP:Thymidine), EC 2.7.1.145, 2.7.1.21
   ATP + Thymidine → ADP + dTMP + proton  (cytosol)
   Genes: SAG0113_RS0104755 or QOR44_RS05390 [WP_000068109.1]

54. UMP Kinase, EC 2.7.4.14, 2.7.4.22, 2.7.4.4
   ATP + UMP ⇌ ADP + UDP  (cytosol)
   Genes: (SAG0113_RS0101995 or WP_001050420.1) or (SAG0113_RS0106340 or gmk [WP_000003861.1])

55. Adenylosuccinate Synthase, EC 6.3.4.4
   L-aspartate + GTP + IMP → N6-(1,2-Dicarboxyethyl)-AMP + GDP + 2 proton + hydrogenphosphate  (cytosol)
   Genes: 1154837.3.1481.peg

56. ITPcytidine 5-phosphotransferase, EC 2.7.4.14
   Cytidine + ITP(3-) → CMP + proton + IDP(3-)  (cytosol)
   Genes: SAG0113_RS0105970 or WP_001084715.1

57. Nucleoside-Diphosphate Kinase (ATP:IDP), EC 2.7.4.6
   ATP + IDP(3-) ⇌ ADP + ITP(3-)  (cytosol)
   Genes: SAG0113_RS0103915 or ndk [WP_000438313.1]

58. Deoxyadenosine Deaminase, EC 3.5.4.4
   2-deoxyadenosine + Water + proton → Deoxyinosine + Ammonium  (cytosol)
   Genes: SAG0113_RS0105670 or WP_017647578.1

59. Deoxyadenosine Kinase, EC 2.7.1.145, 2.7.1.74, 2.7.1.76
   ATP + 2-deoxyadenosine → ADP + dAMP(2-) + proton  (cytosol)
   Genes: SAG0113_RS0107575 and (WP_000909526.1 or SAG0113_RS0107575)

60. 5-Nucleotidase (dAMP), EC 3.1.3.5, 3.1.3.89
   dAMP(2-) + Water → 2-deoxyadenosine + hydrogenphosphate  (cytosol)
   Genes: SAG0113_RS0100480

61. Guanylate Kinase (GMP:ATP), EC 2.7.4.8
   ATP + GMP ⇌ ADP + GDP  (cytosol)
   Genes: (SAG0113_RS0106340 or gmk [WP_000003861.1]) or (gmk [WP_000003861.1] or SAG0113_RS0106340)

62. GMP Reductase, EC 1.7.1.7
   GMP + 2 proton + Nicotinamide adenine dinucleotide phosphate - reduced → IMP + Nicotinamide adenine dinucleotide phosphate + Ammonium  (cytosol)
   Genes: 1154837.3.945.peg

63. IMP Dehydrogenase, EC 1.1.1.205
   Water + IMP + Nicotinamide adenine dinucleotide → proton + Nicotinamide adenine dinucleotide - reduced + Xanthosine 5-phosphate  (cytosol)
   Genes: 1154837.3.825_19.peg

64. GMP Synthase, EC 6.3.5.2
   ATP + L-glutamine + Water + Xanthosine 5-phosphate → AMP + L-glutamate + GMP + 2 proton + Diphosphate  (cytosol)
   Genes: 1154837.3.186_17.peg

65. 5-Nucleotidase (GMP), EC 3.1.3.5
   GMP + Water → Guanosine + hydrogenphosphate  (cytosol)
   Genes: SAG0113_RS0100480

66. 5-Nucleotidase (XMP), EC 3.1.3.5
   Water + Xanthosine 5-phosphate → hydrogenphosphate + xanthosine  (cytosol)
   Genes: SAG0113_RS0100480

Genes: 1154837.3.384_17.peg, WP_001050420.1, SAG0113_RS0101995, WP_000149079.1, SAG0113_RS0104840, SAG0113_RS0109735, WP_000930248.1, SAG0113_RS0109525, QOR44_RS07540, 1154837.3.1481.peg, SAG0113_RS0106905, WP_000514045.1, SAG0113_RS0106815, SAG0113_RS0103555, udk, SAG0113_RS0105970, WP_001084715.1, SAG0113_RS0105670, WP_017647578.1, SAG0113_RS0107575, WP_000909526.1, gmk, SAG0113_RS0106340, SAG0113_RS0109360, WP_000715592.1, QOR44_RS05390, SAG0113_RS0104755, SAG0113_RS0102650, SAG0113_RS0102640, deoD, WP_000173383.1, 1154837.3.945.peg, 1154837.3.186_17.peg, 1154837.3.825_19.peg, SAG0113_RS0103915, ndk, 1154837.3.765_16.peg, SAG0113_RS0100480, SAG0113_RS0105545, SAG0113_RS0103515, SAG0113_RS0107060, SAG0113_RS0107895, SAG0113_RS0107065, SAG0113_RS0103520, SAG0113_RS0107070, SAG0113_RS0101365, 1154837.3.76_20.peg